One carbon pool by folate in Lawsonella clevelandensis
Subsystem of 1528099.0 (lanl/friendlyNets), a genome-scale metabolic model of Lawsonella clevelandensis. It holds 8 reactions and 6 genes.
The model file names no subsystems; reactions are grouped by the subsystem or pathway that their identifiers have in BiGG, VMH, KEGG or MetaCyc, so a group may be only a fragment of its pathway.

1. 5-methyltetrahydrofolate:NADP+ oxidoreductase (rxn00910_c0), EC 1.5.1.20
   NADP + 5-Methyltetrahydrofolate <-> NADPH + 5-10-Methylenetetrahydrofolate + H+  (cytosol)
   Genes: VHO01621.1

2. 5,10-methylenetetrahydrofolate:NADP+ oxidoreductase (rxn00907_c0), EC 1.5.1.5
   NADP + 5-10-Methylenetetrahydrofolate <-> 5-10-Methenyltetrahydrofolate + NADPH  (cytosol)
   Genes: VHO01210.1

3. 5,10-Methenyltetrahydrofolate 5-hydrolase(decyclizing) (rxn01211_c0), EC 3.5.4.9
   H2O + 5-10-Methenyltetrahydrofolate <-> H+ + 10-Formyltetrahydrofolate  (cytosol)
   Genes: VHO01210.1

4. rxn03005 (rxn03005_c0), EC 2.1.2.2
   N-Formyl-GAR + 2 H+ + Tetrahydrofolate <-> GAR + H2O + 5-10-Methenyltetrahydrofolate  (cytosol)
   Genes: VHO00094.1

5. S-Aminomethyldihydrolipoylprotein:(6S)-tetrahydrofolate aminomethyltransferase (ammonia-forming) (rxn01652_c0), EC 2.1.2.10
   H2O + 5-10-Methenyltetrahydrofolate <-> H+ + 5-Formyltetrahydrofolate  (cytosol)
   Genes: VHN99999.1

6. 5-Formyltetrahydrofolate cyclo-ligase (ADP-forming) (rxn01653_c0), EC 6.3.3.2
   5-Formyltetrahydrofolate + ATP -> ADP + Phosphate + 5-10-Methenyltetrahydrofolate  (cytosol)
   Genes: VHO00058.1

7. 5,6,7,8-Tetrahydrofolate:NADP+ oxidoreductase (rxn00686_c0), EC 1.5.1.3
   NADP + Tetrahydrofolate <-> NADPH + H+ + Dihydrofolate  (cytosol)
   Genes: VHO00113.1

8. Dihydrofolate:NADP+ oxidoreductase (rxn01602_c0), EC 1.5.1.3
   Dihydrofolate + NADP <-> Folate + NADPH + H+  (cytosol)
   Genes: VHO00113.1

Genes: VHO01621.1, VHO01210.1, VHO00058.1, VHO00094.1, VHN99999.1, VHO00113.1